Pathway: Biosynthesis of secondary metabolites - Desulfolithobacter dissulfuricans (part 1 of 2)
KEGG pathway ddu01110
Organism: Desulfolithobacter dissulfuricans (Prokaryotes > Bacteria > Thermodesulfobacteriota > Desulfolithobacter)
Genes are placed on KEGG's reference pathway by orthology. The organism may not use every step.
Class: Pathway map

Lysine biosynthesis, DAP aminotransferase pathway, aspartate => lysine (module M00527, complete in this genome):
1) L-Aspartate <=> 4-Phospho-L-aspartate. ATP + L-Aspartate <=> ADP + 4-Phospho-L-aspartate (R00480, EC 2.7.2.4). Catalysed by aspartate kinase: GF1_14520.
2) 4-Phospho-L-aspartate <=> L-Aspartate 4-semialdehyde. L-Aspartate 4-semialdehyde + Orthophosphate + NADP+ <=> 4-Phospho-L-aspartate + NADPH + H+ (R02291, EC 1.2.1.11). Catalysed by aspartate-semialdehyde dehydrogenase: asd (GF1_05050).
3) L-Aspartate 4-semialdehyde <=> (2S,4S)-4-Hydroxy-2,3,4,5-tetrahydrodipicolinate. L-Aspartate 4-semialdehyde + Pyruvate <=> (2S,4S)-4-Hydroxy-2,3,4,5-tetrahydrodipicolinate + H2O (R10147, EC 4.3.3.7). Catalysed by 4-hydroxy-tetrahydrodipicolinate synthase: dapA (GF1_31860).
4) (2S,4S)-4-Hydroxy-2,3,4,5-tetrahydrodipicolinate <=> 2,3,4,5-Tetrahydrodipicolinate. 2,3,4,5-Tetrahydrodipicolinate + NAD+ + H2O <=> (2S,4S)-4-Hydroxy-2,3,4,5-tetrahydrodipicolinate + NADH + H+ (R04198, EC 1.17.1.8). Catalysed by 4-hydroxy-tetrahydrodipicolinate reductase: dapB1 (GF1_31870). Alternatively: 2,3,4,5-Tetrahydrodipicolinate + NADP+ + H2O <=> (2S,4S)-4-Hydroxy-2,3,4,5-tetrahydrodipicolinate + NADPH + H+ (R04199, EC 1.17.1.8). Catalysed by 4-hydroxy-tetrahydrodipicolinate reductase: dapB1.
5) 2,3,4,5-Tetrahydrodipicolinate <=> LL-2,6-Diaminoheptanedioate. LL-2,6-Diaminoheptanedioate + 2-Oxoglutarate <=> 2,3,4,5-Tetrahydrodipicolinate + L-Glutamate + H2O (R07613, EC 2.6.1.83). Catalysed by LL-diaminopimelate aminotransferase: GF1_28340.
6) LL-2,6-Diaminoheptanedioate <=> meso-2,6-Diaminoheptanedioate (R02735, EC 5.1.1.7). Catalysed by diaminopimelate epimerase: dapF (GF1_31850).
7) meso-2,6-Diaminoheptanedioate <=> L-Lysine. meso-2,6-Diaminoheptanedioate <=> L-Lysine + CO2 (R00451, EC 4.1.1.20). Catalysed by diaminopimelate decarboxylase: lysA-1 (GF1_31840).

Leucine biosynthesis, 2-oxoisovalerate => 2-oxoisocaproate (module M00432, complete in this genome):
1) 3-Methyl-2-oxobutanoic acid + Acetyl-CoA <=> alpha-Isopropylmalate. alpha-Isopropylmalate + CoA <=> Acetyl-CoA + 3-Methyl-2-oxobutanoic acid + H2O (R01213, EC 2.3.3.13). Catalysed by 2-isopropylmalate synthase: GF1_14530, leuA (GF1_17570).
2) alpha-Isopropylmalate <=> (2R,3S)-3-Isopropylmalate. alpha-Isopropylmalate <=> 2-Isopropylmaleate + H2O (R03968, EC 4.2.1.33). Catalysed by 3-isopropylmalate/(R)-2-methylmalate dehydratase large subunit: leuC (GF1_14850); 3-isopropylmalate/(R)-2-methylmalate dehydratase small subunit: leuD (GF1_14860). Then: (2R,3S)-3-Isopropylmalate <=> 2-Isopropylmaleate + H2O (R04001, EC 4.2.1.33). Catalysed by 3-isopropylmalate/(R)-2-methylmalate dehydratase large subunit: leuC; 3-isopropylmalate/(R)-2-methylmalate dehydratase small subunit: leuD.
3) (2R,3S)-3-Isopropylmalate => 4-Methyl-2-oxopentanoate. (2R,3S)-3-Isopropylmalate + NAD+ <=> (2S)-2-Isopropyl-3-oxosuccinate + NADH + H+ (R04426, EC 1.1.1.85). Catalysed by 3-isopropylmalate dehydrogenase: leuB (GF1_05030). Then: 4-Methyl-2-oxopentanoate + CO2 <=> (2S)-2-Isopropyl-3-oxosuccinate (R01652). Non-enzymatic.

dTDP-L-Rha biosynthesis, Glc-1P => dTDP-L-Rha (module M00793, complete in this genome):
1) D-Glucose 1-phosphate <=> dTDP-glucose. dTTP + D-Glucose 1-phosphate <=> Diphosphate + dTDP-glucose (R02328, EC 2.7.7.24). Catalysed by glucose-1-phosphate thymidylyltransferase: rfbA (GF1_00970).
2) dTDP-glucose <=> dTDP-4-oxo-6-deoxy-D-glucose. dTDP-glucose <=> dTDP-4-oxo-6-deoxy-D-glucose + H2O (R06513, EC 4.2.1.46). Catalysed by dTDP-glucose 4,6-dehydratase: rmlB (GF1_12170).
3) dTDP-4-oxo-6-deoxy-D-glucose <=> dTDP-4-dehydro-beta-L-rhamnose (R06514, EC 5.1.3.13). Catalysed by dTDP-4-dehydrorhamnose 3,5-epimerase: rfbC-2 (GF1_12180).
4) dTDP-4-dehydro-beta-L-rhamnose <=> dTDP-L-rhamnose. dTDP-L-rhamnose + NADP+ <=> dTDP-4-dehydro-beta-L-rhamnose + NADPH + H+ (R02777, EC 1.1.1.133). Catalysed by dTDP-4-dehydrorhamnose reductase: rmlD (GF1_00960).

Cysteine biosynthesis, serine => cysteine (module M00021, complete in this genome):
1) L-Serine <=> O-Acetyl-L-serine. L-Serine + Acetyl-CoA <=> O-Acetyl-L-serine + CoA (R00586, EC 2.3.1.30). Catalysed by serine O-acetyltransferase: GF1_32230.
2) O-Acetyl-L-serine + Hydrogen sulfide <=> L-Cysteine. O-Acetyl-L-serine + Hydrogen sulfide <=> L-Cysteine + Acetate (R00897, EC 2.5.1.47). Catalysed by cysteine synthase: GF1_32240.

Riboflavin biosynthesis, plants and bacteria, GTP => riboflavin/FMN/FAD (module M00125, partly present):
1) GTP <=> 2,5-Diamino-6-(5-phospho-D-ribosylamino)pyrimidin-4(3H)-one. GTP + 4 H2O <=> Formate + 2,5-Diamino-6-(5-phospho-D-ribosylamino)pyrimidin-4(3H)-one + 2 Orthophosphate (R00425, EC 3.5.4.25). Catalysed by 3,4-dihydroxy 2-butanone 4-phosphate synthase / GTP cyclohydrolase II: ribA (GF1_23730).
2) 2,5-Diamino-6-(5-phospho-D-ribosylamino)pyrimidin-4(3H)-one <=> 5-Amino-6-(5'-phosphoribosylamino)uracil. 2,5-Diamino-6-(5-phospho-D-ribosylamino)pyrimidin-4(3H)-one + H2O <=> 5-Amino-6-(5'-phosphoribosylamino)uracil + Ammonia (R03459, EC 3.5.4.26). Catalysed by diaminohydroxyphosphoribosylaminopyrimidine deaminase / 5-amino-6-(5-phosphoribosylamino)uracil reductase: GF1_10380.
3) 5-Amino-6-(5'-phosphoribosylamino)uracil <=> 5-Amino-6-(5'-phospho-D-ribitylamino)uracil. 5-Amino-6-(5'-phospho-D-ribitylamino)uracil + NADP+ <=> 5-Amino-6-(5'-phosphoribosylamino)uracil + NADPH + H+ (R03458, EC 1.1.1.193). Catalysed by diaminohydroxyphosphoribosylaminopyrimidine deaminase / 5-amino-6-(5-phosphoribosylamino)uracil reductase: GF1_10380.
4) 5-Amino-6-(5'-phospho-D-ribitylamino)uracil <=> 5-Amino-6-(1-D-ribitylamino)uracil. Reaction R07280. No gene is listed for this step.
5) New starting compound: D-Ribulose 5-phosphate <=> L-3,4-Dihydroxybutan-2-one 4-phosphate. D-Ribulose 5-phosphate <=> L-3,4-Dihydroxybutan-2-one 4-phosphate + Formate (R07281, EC 4.1.99.12). Catalysed by 3,4-dihydroxy 2-butanone 4-phosphate synthase / GTP cyclohydrolase II: ribA.
6) 5-Amino-6-(1-D-ribitylamino)uracil + L-3,4-Dihydroxybutan-2-one 4-phosphate <=> 6,7-Dimethyl-8-(D-ribityl)lumazine. 5-Amino-6-(1-D-ribitylamino)uracil + L-3,4-Dihydroxybutan-2-one 4-phosphate <=> 6,7-Dimethyl-8-(D-ribityl)lumazine + 2 H2O + Orthophosphate (R04457, EC 2.5.1.78). Catalysed by 6,7-dimethyl-8-ribityllumazine synthase: ribH (GF1_23720).
7) 6,7-Dimethyl-8-(D-ribityl)lumazine <=> Riboflavin. 2 6,7-Dimethyl-8-(D-ribityl)lumazine <=> Riboflavin + 5-Amino-6-(1-D-ribitylamino)uracil (R00066, EC 2.5.1.9). Catalysed by riboflavin synthase: ribE (GF1_23740).
8) Riboflavin <=> FMN. ATP + Riboflavin <=> ADP + FMN (R00549, EC 2.7.1.26). Catalysed by riboflavin kinase / FMN adenylyltransferase: ribF (GF1_23780).
9) FMN <=> FAD. ATP + FMN <=> Diphosphate + FAD (R00161, EC 2.7.7.2). Catalysed by riboflavin kinase / FMN adenylyltransferase: ribF.

Heme biosynthesis, plants and bacteria, glutamate => heme (module M00121, partly present):
1) L-Glutamate <=> L-Glutamyl-tRNA(Glu). tRNA(Glu) + L-Glutamate + ATP <=> L-Glutamyl-tRNA(Glu) + Diphosphate + AMP (R05578, EC 6.1.1.17). Catalysed by glutamyl-tRNA synthetase: gltX (GF1_13020).
2) L-Glutamyl-tRNA(Glu) <=> (S)-4-Amino-5-oxopentanoate. L-Glutamyl-tRNA(Glu) + NADPH + H+ <=> (S)-4-Amino-5-oxopentanoate + tRNA(Glu) + NADP+ (R04109, EC 1.2.1.70). Catalysed by glutamyl-tRNA reductase: hemA (GF1_24330).
3) (S)-4-Amino-5-oxopentanoate <=> 5-Aminolevulinate. 5-Aminolevulinate <=> (S)-4-Amino-5-oxopentanoate (R02272, EC 5.4.3.8). Catalysed by glutamate-1-semialdehyde 2,1-aminomutase: hemL (GF1_25690).
4) 5-Aminolevulinate <=> Porphobilinogen. 2 5-Aminolevulinate <=> Porphobilinogen + 2 H2O (R00036, EC 4.2.1.24). Catalysed by porphobilinogen synthase: hemB (GF1_12070).
5) Porphobilinogen <=> Hydroxymethylbilane. 4 Porphobilinogen + H2O <=> Hydroxymethylbilane + 4 Ammonia (R00084, EC 2.5.1.61). Catalysed by hydroxymethylbilane synthase: hemC (GF1_02080).
6) Hydroxymethylbilane <=> Uroporphyrinogen III. Hydroxymethylbilane <=> Uroporphyrinogen III + H2O (R03165, EC 4.2.1.75). Catalysed by uroporphyrinogen III methyltransferase / synthase: GF1_02070.
7) Uroporphyrinogen III <=> Coproporphyrinogen III. Uroporphyrinogen III <=> Coproporphyrinogen III + 4 CO2 (R03197, EC 4.1.1.37). Catalysed by uroporphyrinogen decarboxylase: hemE (GF1_03710).
8) Coproporphyrinogen III <=> Protoporphyrinogen IX. Reaction R03220 or R06895. No gene is listed for this step.
9) Protoporphyrinogen IX => Protoporphyrin. Reaction R03222 or R09489 or R12605. No gene is listed for this step.
10) Protoporphyrin <=> Heme. Protoporphyrin + Fe2+ <=> Heme + 2 H+ (R00310, EC 4.98.1.1). Catalysed by protoporphyrin/coproporphyrin ferrochelatase: hemH (GF1_23900).

C5 isoprenoid biosynthesis, non-mevalonate pathway (module M00096, partly present):
1) D-Glyceraldehyde 3-phosphate + Pyruvate <=> 1-Deoxy-D-xylulose 5-phosphate. Pyruvate + D-Glyceraldehyde 3-phosphate <=> 1-Deoxy-D-xylulose 5-phosphate + CO2 (R05636, EC 2.2.1.7). Catalysed by 1-deoxy-D-xylulose-5-phosphate synthase: dxs1 (GF1_13320).
2) 1-Deoxy-D-xylulose 5-phosphate <=> 2-C-Methyl-D-erythritol 4-phosphate. 2-C-Methyl-D-erythritol 4-phosphate + NADP+ <=> 1-Deoxy-D-xylulose 5-phosphate + NADPH + H+ (R05688, EC 1.1.1.267). Catalysed by 1-deoxy-D-xylulose-5-phosphate reductoisomerase: dxr (GF1_23120).
3) 2-C-Methyl-D-erythritol 4-phosphate <=> 4-(Cytidine 5'-diphospho)-2-C-methyl-D-erythritol. 2-C-Methyl-D-erythritol 4-phosphate + CTP <=> 4-(Cytidine 5'-diphospho)-2-C-methyl-D-erythritol + Diphosphate (R05633, EC 2.7.7.60). Catalysed by 2-C-methyl-D-erythritol 4-phosphate cytidylyltransferase / 2-C-methyl-D-erythritol 2,4-cyclodiphosphate synthase: ispDF (GF1_26310).
4) 4-(Cytidine 5'-diphospho)-2-C-methyl-D-erythritol <=> 2-Phospho-4-(cytidine 5'-diphospho)-2-C-methyl-D-erythritol. Reaction R05634. No gene is listed for this step.
5) 2-Phospho-4-(cytidine 5'-diphospho)-2-C-methyl-D-erythritol <=> 2-C-Methyl-D-erythritol 2,4-cyclodiphosphate. 2-Phospho-4-(cytidine 5'-diphospho)-2-C-methyl-D-erythritol <=> 2-C-Methyl-D-erythritol 2,4-cyclodiphosphate + CMP (R05637, EC 4.6.1.12). Catalysed by 2-C-methyl-D-erythritol 4-phosphate cytidylyltransferase / 2-C-methyl-D-erythritol 2,4-cyclodiphosphate synthase: ispDF.
6) 2-C-Methyl-D-erythritol 2,4-cyclodiphosphate <=> 1-Hydroxy-2-methyl-2-butenyl 4-diphosphate. 2-C-Methyl-D-erythritol 2,4-cyclodiphosphate + 2 Reduced ferredoxin <=> 1-Hydroxy-2-methyl-2-butenyl 4-diphosphate + H2O + 2 Oxidized ferredoxin (R08689, EC 1.17.7.1). Catalysed by (E)-4-hydroxy-3-methylbut-2-enyl-diphosphate synthase: ispG (GF1_23090). Alternatively: 1-Hydroxy-2-methyl-2-butenyl 4-diphosphate + H2O + Oxidized flavodoxin <=> 2-C-Methyl-D-erythritol 2,4-cyclodiphosphate + Reduced flavodoxin (R10859, EC 1.17.7.3). Catalysed by (E)-4-hydroxy-3-methylbut-2-enyl-diphosphate synthase: ispG.
7) 1-Hydroxy-2-methyl-2-butenyl 4-diphosphate <=> Isopentenyl diphosphate. 1-Hydroxy-2-methyl-2-butenyl 4-diphosphate + 2 Reduced ferredoxin + 2 H+ <=> Isopentenyl diphosphate + 2 Oxidized ferredoxin + H2O (R05884, EC 1.17.7.4). Catalysed by 4-hydroxy-3-methylbut-2-en-1-yl diphosphate reductase: lytB (GF1_27110).
8) Isopentenyl diphosphate <=> Dimethylallyl diphosphate. Reaction R01123. No gene is listed for this step.

Siroheme biosynthesis, glutamyl-tRNA => siroheme (module M00846, partly present):
1) L-Glutamyl-tRNA(Glu) <=> (S)-4-Amino-5-oxopentanoate. Reaction R04109 (hemA), as in step 2 of module M00121.
2) (S)-4-Amino-5-oxopentanoate <=> 5-Aminolevulinate. Reaction R02272 (hemL), as in step 3 of module M00121.
3) 5-Aminolevulinate <=> Porphobilinogen. Reaction R00036 (hemB), as in step 4 of module M00121.
4) Porphobilinogen <=> Hydroxymethylbilane. Reaction R00084 (hemC), as in step 5 of module M00121.
5) Hydroxymethylbilane <=> Uroporphyrinogen III. Reaction R03165 (GF1_02070), as in step 6 of module M00121.
6) Uroporphyrinogen III <=> Precorrin 2. 2 S-Adenosyl-L-methionine + Uroporphyrinogen III <=> 2 S-Adenosyl-L-homocysteine + Precorrin 2 (R03194, EC 2.1.1.107). Catalysed by uroporphyrinogen III methyltransferase / synthase: GF1_02070.
7) Precorrin 2 <=> Sirohydrochlorin. Precorrin 2 + NAD+ <=> Sirohydrochlorin + NADH + H+ (R03947, EC 1.3.1.76). Catalysed by precorrin-2 dehydrogenase: GF1_24360.
8) Sirohydrochlorin <=> Siroheme. Reaction R02864. No gene is listed for this step.

Valine/isoleucine biosynthesis, pyruvate => valine / 2-oxobutanoate => isoleucine (module M00019, partly present):
1) Pyruvate <=> (S)-2-Acetolactate. (S)-2-Acetolactate + CO2 <=> 2 Pyruvate (R00226, EC 2.2.1.6). Catalysed by acetolactate synthase I/II/III large subunit: ilvB-2 (GF1_20130), GF1_24020; acetolactate synthase I/III small subunit: ilvN (GF1_20140).
2) (S)-2-Acetolactate <=> 3-Hydroxy-3-methyl-2-oxobutanoic acid. Reaction R05071. No gene is listed for this step.
3) 3-Hydroxy-3-methyl-2-oxobutanoic acid <=> (R)-2,3-Dihydroxy-3-methylbutanoate. Reaction R04440. No gene is listed for this step.
4) (R)-2,3-Dihydroxy-3-methylbutanoate <=> 3-Methyl-2-oxobutanoic acid. (R)-2,3-Dihydroxy-3-methylbutanoate <=> 3-Methyl-2-oxobutanoic acid + H2O (R04441, EC 4.2.1.9). Catalysed by dihydroxy-acid dehydratase: ilvD (GF1_28860).
5) 3-Methyl-2-oxobutanoic acid <=> L-Valine. L-Valine + 2-Oxoglutarate <=> 3-Methyl-2-oxobutanoic acid + L-Glutamate (R01214, EC 2.6.1.42). Catalysed by branched-chain amino acid aminotransferase: ilvK (GF1_27900).
6) New starting compound: 2-Oxobutanoate <=> (S)-2-Aceto-2-hydroxybutanoate. Pyruvate + 2-Oxobutanoate <=> (S)-2-Aceto-2-hydroxybutanoate + CO2 (R08648, EC 2.2.1.6). Catalysed by acetolactate synthase I/II/III large subunit: ilvB-2, GF1_24020; acetolactate synthase I/III small subunit: ilvN.
7) (S)-2-Aceto-2-hydroxybutanoate <=> (R)-3-Hydroxy-3-methyl-2-oxopentanoate. Reaction R05069. No gene is listed for this step.
8) (R)-3-Hydroxy-3-methyl-2-oxopentanoate <=> (R)-2,3-Dihydroxy-3-methylpentanoate. Reaction R05068. No gene is listed for this step.
9) (R)-2,3-Dihydroxy-3-methylpentanoate <=> (S)-3-Methyl-2-oxopentanoic acid. (R)-2,3-Dihydroxy-3-methylpentanoate <=> (S)-3-Methyl-2-oxopentanoic acid + H2O (R05070, EC 4.2.1.9). Catalysed by dihydroxy-acid dehydratase: ilvD.
10) (S)-3-Methyl-2-oxopentanoic acid <=> L-Isoleucine. L-Isoleucine + 2-Oxoglutarate <=> (S)-3-Methyl-2-oxopentanoic acid + L-Glutamate (R02199, EC 2.6.1.42). Catalysed by branched-chain amino acid aminotransferase: ilvK.

Shikimate pathway, phosphoenolpyruvate + erythrose-4P => chorismate (module M00022, partly present):
1) Phosphoenolpyruvate + D-Erythrose 4-phosphate <=> 2-Dehydro-3-deoxy-D-arabino-heptonate 7-phosphate. Phosphoenolpyruvate + D-Erythrose 4-phosphate + H2O <=> 2-Dehydro-3-deoxy-D-arabino-heptonate 7-phosphate + Orthophosphate (R01826, EC 2.5.1.54). Catalysed by 3-deoxy-7-phosphoheptulonate synthase: GF1_31710.
2) 2-Dehydro-3-deoxy-D-arabino-heptonate 7-phosphate <=> 3-Dehydroquinate. 2-Dehydro-3-deoxy-D-arabino-heptonate 7-phosphate <=> 3-Dehydroquinate + Orthophosphate (R03083, EC 4.2.3.4). Catalysed by 3-dehydroquinate synthase: GF1_19940.
3) 3-Dehydroquinate <=> 3-Dehydroshikimate. Reaction R03084. No gene is listed for this step.
4) 3-Dehydroshikimate <=> Shikimate. Shikimate + NADP+ <=> 3-Dehydroshikimate + NADPH + H+ (R02413, EC 1.1.1.25). Catalysed by shikimate dehydrogenase: aroE (GF1_26880).
5) Shikimate <=> Shikimate 3-phosphate. ATP + Shikimate <=> ADP + Shikimate 3-phosphate (R02412, EC 2.7.1.71). Catalysed by shikimate kinase: GF1_32300.
6) Shikimate 3-phosphate <=> 5-O-(1-Carboxyvinyl)-3-phosphoshikimate. Phosphoenolpyruvate + Shikimate 3-phosphate <=> Orthophosphate + 5-O-(1-Carboxyvinyl)-3-phosphoshikimate (R03460, EC 2.5.1.19). Catalysed by 3-phosphoshikimate 1-carboxyvinyltransferase: aroA2 (GF1_26870).
7) 5-O-(1-Carboxyvinyl)-3-phosphoshikimate <=> Chorismate. 5-O-(1-Carboxyvinyl)-3-phosphoshikimate <=> Chorismate + Orthophosphate (R01714, EC 4.2.3.5). Catalysed by chorismate synthase: aroC (GF1_25520).

Tryptophan biosynthesis, chorismate => tryptophan (module M00023, partly present):
1) Chorismate <=> Anthranilate. Chorismate + Ammonia <=> Anthranilate + Pyruvate + H2O (R00985, EC 4.1.3.27). Catalysed by anthranilate synthase component I: trpE (GF1_09550); anthranilate synthase component II: trpG (GF1_09560). Alternatively: Chorismate + L-Glutamine <=> Anthranilate + Pyruvate + L-Glutamate (R00986, EC 4.1.3.27). Catalysed by anthranilate synthase component I: trpE; anthranilate synthase component II: trpG.
2) Anthranilate <=> N-(5-Phospho-D-ribosyl)anthranilate. N-(5-Phospho-D-ribosyl)anthranilate + Diphosphate <=> Anthranilate + 5-Phospho-alpha-D-ribose 1-diphosphate (R01073, EC 2.4.2.18). Catalysed by anthranilate phosphoribosyltransferase: trpD (GF1_09570).
3) N-(5-Phospho-D-ribosyl)anthranilate <=> 1-(2-Carboxyphenylamino)-1-deoxy-D-ribulose 5-phosphate (R03509, EC 5.3.1.24). Catalysed by phosphoribosylanthranilate isomerase: trpF (GF1_09590).
4) 1-(2-Carboxyphenylamino)-1-deoxy-D-ribulose 5-phosphate <=> Indoleglycerol phosphate. 1-(2-Carboxyphenylamino)-1-deoxy-D-ribulose 5-phosphate <=> Indoleglycerol phosphate + CO2 + H2O (R03508, EC 4.1.1.48). Catalysed by indole-3-glycerol phosphate synthase: trpC (GF1_09580).
5) Indoleglycerol phosphate <=> L-Tryptophan. L-Serine + Indoleglycerol phosphate <=> L-Tryptophan + D-Glyceraldehyde 3-phosphate + H2O (R02722, EC 4.2.1.20). Catalysed by tryptophan synthase beta chain: trpB_1 (GF1_11280); tryptophan synthase beta chain: trpB_2 (GF1_15680).

Threonine biosynthesis, aspartate => homoserine => threonine (module M00018, partly present):
1) L-Aspartate <=> 4-Phospho-L-aspartate. Reaction R00480 (GF1_14520), as in step 1 of module M00527.
2) 4-Phospho-L-aspartate <=> L-Aspartate 4-semialdehyde. Reaction R02291 (asd), as in step 2 of module M00527.
3) L-Aspartate 4-semialdehyde <=> L-Homoserine. L-Homoserine + NAD+ <=> L-Aspartate 4-semialdehyde + NADH + H+ (R01773, EC 1.1.1.3). Catalysed by homoserine dehydrogenase: GF1_02100. Alternatively: L-Homoserine + NADP+ <=> L-Aspartate 4-semialdehyde + NADPH + H+ (R01775, EC 1.1.1.3). Catalysed by homoserine dehydrogenase: GF1_02100.
4) L-Homoserine <=> O-Phospho-L-homoserine. Reaction R01771. No gene is listed for this step.
5) O-Phospho-L-homoserine <=> L-Threonine. O-Phospho-L-homoserine + H2O <=> L-Threonine + Orthophosphate (R01466, EC 4.2.3.1). Catalysed by threonine synthase: thrC (GF1_04700).

Ornithine-ammonia cycle (module M00978, partly present):
1) Ammonia <=> L-Glutamine. ATP + L-Glutamate + Ammonia <=> ADP + Orthophosphate + L-Glutamine (R00253, EC 6.3.1.2). Catalysed by glutamine synthetase: GF1_01050.
2) L-Glutamine <=> Carbamoyl phosphate. 2 ATP + L-Glutamine + HCO3- + H2O <=> 2 ADP + Orthophosphate + L-Glutamate + Carbamoyl phosphate (R00575, EC 6.3.5.5). Catalysed by carbamoyl-phosphate synthase large subunit: carB (GF1_05390); carbamoyl-phosphate synthase small subunit: carA (GF1_05380).
3) Carbamoyl phosphate <=> L-Citrulline. Carbamoyl phosphate + L-Ornithine <=> Orthophosphate + L-Citrulline (R01398, EC 2.1.3.3). Catalysed by ornithine carbamoyltransferase: argF (GF1_31800).
4) L-Citrulline <=> N-(L-Arginino)succinate. ATP + L-Citrulline + L-Aspartate <=> AMP + Diphosphate + N-(L-Arginino)succinate (R01954, EC 6.3.4.5). Catalysed by argininosuccinate synthase: argG (GF1_31810).
5) N-(L-Arginino)succinate <=> L-Arginine. N-(L-Arginino)succinate <=> Fumarate + L-Arginine (R01086, EC 4.3.2.1). Catalysed by argininosuccinate lyase: argH (GF1_31820).
6) L-Arginine <=> CO2 + Ammonia. Reaction R13308. No gene is listed for this step.

Glyoxylate cycle (module M00012, partly present):
1) Acetyl-CoA + Oxaloacetate <=> Citrate. Citrate + CoA <=> Acetyl-CoA + H2O + Oxaloacetate (R00351, EC 2.3.3.1). Catalysed by citrate synthase: gltA (GF1_23850).
2) Citrate <=> cis-Aconitate. Citrate <=> cis-Aconitate + H2O (R01325, EC 4.2.1.3). Catalysed by aconitate hydratase A / 2-methylisocitrate dehydratase: GF1_05540.
3) cis-Aconitate <=> Isocitrate. Isocitrate <=> cis-Aconitate + H2O (R01900, EC 4.2.1.3). Catalysed by aconitate hydratase A / 2-methylisocitrate dehydratase: GF1_05540.
4) Isocitrate <=> Glyoxylate. Reaction R00479. No gene is listed for this step.
5) Acetyl-CoA + Glyoxylate => (S)-Malate. Reaction R00472 or R00473 then R10612. No gene is listed for this step.
6) (S)-Malate <=> Oxaloacetate. (S)-Malate + NAD+ <=> Oxaloacetate + NADH + H+ (R00342, EC 1.1.1.37). Catalysed by malate dehydrogenase: mdh (GF1_15220).

Pantothenate biosynthesis, valine/L-aspartate => pantothenate (module M00119, partly present):
1) L-Valine <=> 3-Methyl-2-oxobutanoic acid. Reaction R01214 (ilvK), as in step 5 of module M00019.
2) 3-Methyl-2-oxobutanoic acid <=> 2-Dehydropantoate. 5,10-Methylenetetrahydrofolate + 3-Methyl-2-oxobutanoic acid + H2O <=> Tetrahydrofolate + 2-Dehydropantoate (R01226, EC 2.1.2.11). Catalysed by 3-methyl-2-oxobutanoate hydroxymethyltransferase: GF1_20750.
3) 2-Dehydropantoate <=> (R)-Pantoate. Reaction R02472. No gene is listed for this step.
4) New starting compound: L-Aspartate <=> beta-Alanine. L-Aspartate <=> beta-Alanine + CO2 (R00489, EC 4.1.1.11). Catalysed by aspartate 1-decarboxylase: panD (GF1_15260).
5) (R)-Pantoate + beta-Alanine <=> Pantothenate. ATP + (R)-Pantoate + beta-Alanine <=> AMP + Diphosphate + Pantothenate (R02473, EC 6.3.2.1). Catalysed by pantoate--beta-alanine ligase: panC (GF1_15270).

C10-C20 isoprenoid biosynthesis, bacteria (module M00364, partly present):
1) Dimethylallyl diphosphate + Isopentenyl diphosphate <=> Geranyl diphosphate. Dimethylallyl diphosphate + Isopentenyl diphosphate <=> Diphosphate + Geranyl diphosphate (R01658, EC 2.5.1.1). Catalysed by geranylgeranyl diphosphate synthase, type II: GF1_27100.
2) Geranyl diphosphate + Isopentenyl diphosphate <=> trans,trans-Farnesyl diphosphate. Geranyl diphosphate + Isopentenyl diphosphate <=> Diphosphate + trans,trans-Farnesyl diphosphate (R02003, EC 2.5.1.10). Catalysed by geranylgeranyl diphosphate synthase, type II: GF1_27100.
3) trans,trans-Farnesyl diphosphate + Isopentenyl diphosphate <=> Geranylgeranyl diphosphate. trans,trans-Farnesyl diphosphate + Isopentenyl diphosphate <=> Diphosphate + Geranylgeranyl diphosphate (R02061, EC 2.5.1.29). Catalysed by geranylgeranyl diphosphate synthase, type II: GF1_27100.

Further reactions:
- trans-Anhydromevalonate 5-phosphate <=> Isopentenyl phosphate. trans-Anhydromevalonate 5-phosphate <=> Isopentenyl phosphate + CO2 (R12895, EC 4.1.1.126). Catalysed by flavin prenyltransferase: ubiX (GF1_18850).
- 5-Phospho-alpha-D-ribose 1-diphosphate <=> 1-(5-Phospho-D-ribosyl)-ATP. 1-(5-Phospho-D-ribosyl)-ATP + Diphosphate <=> ATP + 5-Phospho-alpha-D-ribose 1-diphosphate (R01071, EC 2.4.2.17). Catalysed by ATP phosphoribosyltransferase: hisG (GF1_13860).
- Phosphoribosyl-AMP <=> 5-(5-Phospho-D-ribosylaminoformimino)-1-(5-phosphoribosyl)-imidazole-4-carboxamide. Phosphoribosyl-AMP + H2O <=> 5-(5-Phospho-D-ribosylaminoformimino)-1-(5-phosphoribosyl)-imidazole-4-carboxamide (R04037, EC 3.5.4.19). Catalysed by phosphoribosyl-AMP cyclohydrolase: GF1_13850.
- N-(5'-Phospho-D-1'-ribulosylformimino)-5-amino-1-(5''-phospho-D-ribosyl)-4-imidazolecarboxamide <=> D-erythro-1-(Imidazol-4-yl)glycerol 3-phosphate. N-(5'-Phospho-D-1'-ribulosylformimino)-5-amino-1-(5''-phospho-D-ribosyl)-4-imidazolecarboxamide + L-Glutamine <=> D-erythro-1-(Imidazol-4-yl)glycerol 3-phosphate + 1-(5'-Phosphoribosyl)-5-amino-4-imidazolecarboxamide + L-Glutamate (R04558, EC 4.3.2.10). Catalysed by imidazole glycerol-phosphate synthase subunit HisH: GF1_06110.
- D-erythro-1-(Imidazol-4-yl)glycerol 3-phosphate <=> 3-(Imidazol-4-yl)-2-oxopropyl phosphate. D-erythro-1-(Imidazol-4-yl)glycerol 3-phosphate <=> 3-(Imidazol-4-yl)-2-oxopropyl phosphate + H2O (R03457, EC 4.2.1.19). Catalysed by imidazoleglycerol-phosphate dehydratase: hisB (GF1_05840).
- 3-(Imidazol-4-yl)-2-oxopropyl phosphate <=> L-Histidinol phosphate. L-Histidinol phosphate + 2-Oxoglutarate <=> 3-(Imidazol-4-yl)-2-oxopropyl phosphate + L-Glutamate (R03243, EC 2.6.1.9). Catalysed by histidinol-phosphate aminotransferase: hisC (GF1_30630).
- L-Histidinol <=> L-Histidinal. L-Histidinol + NAD+ <=> L-Histidinal + NADH + H+ (R03012, EC 1.1.1.23). Catalysed by histidinol dehydrogenase: GF1_05010.
- L-Histidinal <=> L-Histidine. L-Histidinal + H2O + NAD+ <=> L-Histidine + NADH + H+ (R01163, EC 1.1.1.23). Catalysed by histidinol dehydrogenase: GF1_05010.
- 2-Phosphoglycolate <=> Glycolate. 2-Phosphoglycolate + H2O <=> Glycolate + Orthophosphate (R01334, EC 3.1.3.18). Catalysed by phosphoglycolate phosphatase: gph (GF1_12680), GF1_28960.
- Glycolate + Oxygen <=> Glyoxylate + Hydrogen peroxide (R00475, EC 1.1.3.15). Catalysed by glycolate dehydrogenase FAD-linked subunit: glcD-1 (GF1_01600).
- Hydrogen peroxide <=> Oxygen. 2 Hydrogen peroxide <=> Oxygen + 2 H2O (R00009, EC 1.11.1.6). Catalysed by catalase: katA (GF1_24640).
- Glycine <=> L-Serine. 5,10-Methylenetetrahydrofolate + Glycine + H2O <=> Tetrahydrofolate + L-Serine (R00945, EC 2.1.2.1). Catalysed by glycine hydroxymethyltransferase: GF1_10340.
- Demethylmenaquinol <=> Menaquinol. Demethylmenaquinol + S-Adenosyl-L-methionine <=> Menaquinol + S-Adenosyl-L-homocysteine (R09736, EC 2.1.1.163). Catalysed by demethylmenaquinone methyltransferase / 2-methoxy-6-polyprenyl-1,4-benzoquinol methylase: ubiE (GF1_18860).
- 4-Hydroxybenzoate + all-trans-Polyprenyl diphosphate <=> 4-Hydroxy-3-polyprenylbenzoate. all-trans-Polyprenyl diphosphate + 4-Hydroxybenzoate <=> 4-Hydroxy-3-polyprenylbenzoate + Diphosphate (R05000, EC 2.5.1.39). Catalysed by 4-hydroxybenzoate polyprenyltransferase: GF1_18840.
- 4-Hydroxy-3-polyprenylbenzoate <=> 2-Polyprenylphenol. 2-Polyprenylphenol + CO2 <=> 4-Hydroxy-3-polyprenylbenzoate (R04985, EC 4.1.1.98). Catalysed by flavin prenyltransferase: ubiX.
- 2-Methoxy-6-all-trans-polyprenyl-1,4-benzoquinol <=> 5-Methoxy-2-methyl-3-(all-trans-polyprenyl)benzene-1,4-diol. S-Adenosyl-L-methionine + 2-Methoxy-6-all-trans-polyprenyl-1,4-benzoquinol <=> S-Adenosyl-L-homocysteine + 5-Methoxy-2-methyl-3-(all-trans-polyprenyl)benzene-1,4-diol (R09737, EC 2.1.1.201). Catalysed by demethylmenaquinone methyltransferase / 2-methoxy-6-polyprenyl-1,4-benzoquinol methylase: ubiE.
- D-Fructose 6-phosphate <=> D-Mannose 6-phosphate. D-Mannose 6-phosphate <=> D-Fructose 6-phosphate (R00772, EC 5.3.1.8). Catalysed by mannose-1-phosphate guanylyltransferase / mannose-6-phosphate isomerase: xanB (GF1_00990).
- D-Mannose 6-phosphate <=> D-Mannose 1-phosphate (R01818, EC 5.4.2.8). Catalysed by phosphomannomutase / phosphoglucomutase: xanA (GF1_00980).
- D-Mannose 1-phosphate <=> GDP-mannose. GTP + D-Mannose 1-phosphate <=> Diphosphate + GDP-mannose (R00885, EC 2.7.7.13). Catalysed by mannose-1-phosphate guanylyltransferase: GF1_06120; mannose-1-phosphate guanylyltransferase / mannose-6-phosphate isomerase: xanB.
- Anthraniloyl-CoA <=> 2-Methylquinolin-4-ol. Anthraniloyl-CoA + 2 Malonyl-CoA <=> 2-Methylquinolin-4-ol + 3 CO2 + 3 CoA (R12049, EC 2.3.1.-). Catalysed by acyl carrier protein: acpP (GF1_10300), GF1_25190.
- Indoleglycerol phosphate <=> Indole. Indoleglycerol phosphate <=> Indole + D-Glyceraldehyde 3-phosphate (R02340, EC 4.2.1.20). Catalysed by tryptophan synthase beta chain: trpB_1; tryptophan synthase beta chain: trpB_2.
- L-Methionine <=> S-Adenosyl-L-methionine. Orthophosphate + Diphosphate + S-Adenosyl-L-methionine <=> ATP + L-Methionine + H2O (R00177, EC 2.5.1.6). Catalysed by S-adenosylmethionine synthetase: metK (GF1_05590).
- D-Glucose 1-phosphate <=> ADP-glucose. ATP + D-Glucose 1-phosphate <=> Diphosphate + ADP-glucose (R00948, EC 2.7.7.27). Catalysed by glucose-1-phosphate adenylyltransferase: glgC_1 (GF1_22940), glgC_2 (GF1_22950).
